# Cardiolipin Biosynthesis CL(14:0/18:2(9Z,12Z)/20:0/22:0) (SMP0096877, PW097900)

Organism: Drosophila melanogaster
Category: Metabolic

## Summary
Cardiolipin (CL) is an important component of the inner mitochondrial membrane where it constitutes about 20% of the total lipid composition. It is essential for the optimal function of numerous enzymes that are involved in mitochondrial energy metabolism (Wikipedia). Cardiolipin biosynthesis occurs mainly in the mitochondria, but there also exists an alternative synthesis route for CDP-diacylglycerol that takes place in the endoplasmic reticulum. This second route may supplement this pathway. All membrane-localized enzymes are coloured dark green in the image. First, dihydroxyacetone phosphate (or glycerone phosphate) from glycolysis is used by the cytosolic enzyme glycerol-3-phosphate dehydrogenase [NAD(+)] to synthesize sn-glycerol 3-phosphate. Second, the mitochondrial outer membrane enzyme glycerol-3-phosphate acyltransferase esterifies an acyl-group to the sn-1 position of sn-glycerol 3-phosphate to form 1-acyl-sn-glycerol 3-phosphate (lysophosphatidic acid or LPA). Third, the enzyme 1-acyl-sn-glycerol-3-phosphate acyltransferase converts LPA into phosphatidic acid (PA or 1,2-diacyl-sn-glycerol 3-phosphate) by esterifying an acyl-group to the sn-2 position of the glycerol backbone. PA is then transferred to the inner mitochondrial membrane to continue cardiolipin synthesis. Fourth, magnesium-dependent phosphatidate cytidylyltransferase catalyzes the conversion of PA into CDP-diacylglycerol. Fifth, CDP-diacylglycerol--glycerol-3-phosphate 3-phosphatidyltransferase synthesizes phosphatidylglycerophosphate (PGP). Sixth, phosphatidylglycerophosphatase and protein-tyrosine phosphatase dephosphorylates PGP to form phosphatidylglycerol (PG). Last, cardiolipin synthase catalyzes the synthesis of cardiolipin by transferring a phosphatidyl group from a second CDP-diacylglycerol to PG. It requires a divalent metal cation cofactor.

## Proteins
Phosphatidate cytidylyltransferase (CdsA-RA, B6IDT4); BcDNA.GH07066 (mino, Q9Y137); 1-acyl-sn-glycerol-3-phosphate acyltransferase (Agpat1, Q9VYJ4); Glycerol-3-phosphate dehydrogenase [NAD(+)], cytoplasmic (Gpdh, Q9VML0); CDP-diacylglycerol--glycerol-3-phosphate 3-phosphatidyltransferase (PL D, Q9VE36); Phosphatidylglycerophosphatase and protein-tyrosine phosphatase 1 (PTPMT1, Q9VCI6); Probable cardiolipin synthase (CMP-forming) (CLS, Q9VBN4)

## Metabolites
CDP-DG(14:0/18:2(9Z,12Z)); CDP-DG(20:0/22:0); CL(14:0/18:2(9Z,12Z)/20:0/22:0); Coenzyme A; Cytidine monophosphate; Cytidine triphosphate; Dihydroxyacetone phosphate; Glycerol 3-phosphate; Hydrogen Ion; LPA(14:0/0:0); Linoleoyl-CoA; NAD; NADH; PA(14:0/18:2(9Z,12Z)); PG(14:0/18:2(9Z,12Z)); PGP(14:0/18:2(9Z,12Z)); Phosphate; Pyrophosphate; Tetradecanoyl-CoA; Water

## Reactions and transport
1. NADH + Dihydroxyacetone phosphate + Hydrogen Ion => NAD + Glycerol 3-phosphate; catalyst: Glycerol-3-phosphate dehydrogenase [NAD(+)], cytoplasmic (Gpdh)
2. Tetradecanoyl-CoA + Glycerol 3-phosphate => Coenzyme A + LPA(14:0/0:0); catalyst: BcDNA.GH07066 (mino)
3. Linoleoyl-CoA + LPA(14:0/0:0) => Coenzyme A + PA(14:0/18:2(9Z,12Z)); catalyst: 1-acyl-sn-glycerol-3-phosphate acyltransferase (Agpat1)
4. Transport: PA(14:0/18:2(9Z,12Z)) [Mitochondrial Outer Membrane] => PA(14:0/18:2(9Z,12Z)) [Mitochondrial Inner Membrane]
5. Cytidine triphosphate + PA(14:0/18:2(9Z,12Z)) => CDP-DG(14:0/18:2(9Z,12Z)) + Pyrophosphate; catalyst: Phosphatidate cytidylyltransferase (CdsA-RA); EC 2.7.7.41
6. CDP-DG(14:0/18:2(9Z,12Z)) + Glycerol 3-phosphate => PGP(14:0/18:2(9Z,12Z)) + Cytidine monophosphate; catalyst: CDP-diacylglycerol--glycerol-3-phosphate 3-phosphatidyltransferase (PL D); EC 2.7.8.5
7. PGP(14:0/18:2(9Z,12Z)) + Water => PG(14:0/18:2(9Z,12Z)) + Phosphate; catalyst: Phosphatidylglycerophosphatase and protein-tyrosine phosphatase 1 (PTPMT1)
8. CDP-DG(20:0/22:0) + PG(14:0/18:2(9Z,12Z)) => CL(14:0/18:2(9Z,12Z)/20:0/22:0) + Cytidine monophosphate; catalyst: Probable cardiolipin synthase (CMP-forming) (CLS)

## Linked pathways
Glycolysis via Dihydroxyacetone phosphate